Pathway: Metabolic pathways - Brevibacterium casei (part 3 of 4)
KEGG pathway bcau01100
Organism: Brevibacterium casei (Prokaryotes > Bacteria > Actinomycetota > Brevibacterium)
Derived from the reference map by orthology, which does not show that the pathway is active here.
Only part of this genome's gene assignments is listed here.

Further reactions
* 7,8-Dihydroneopterin <=> 6-(Hydroxymethyl)-7,8-dihydropterin. 7,8-Dihydroneopterin <=> Glycolaldehyde + 6-(Hydroxymethyl)-7,8-dihydropterin (R03504, EC 4.1.2.25). Catalysed by dihydroneopterin aldolase / 2-amino-4-hydroxy-6-hydroxymethyldihydropteridine diphosphokinase: folK (I6G59_08110).
* 6-(Hydroxymethyl)-7,8-dihydropterin <=> 6-Hydroxymethyl-7,8-dihydropterin diphosphate. ATP + 6-(Hydroxymethyl)-7,8-dihydropterin <=> AMP + 6-Hydroxymethyl-7,8-dihydropterin diphosphate (R03503, EC 2.7.6.3). Catalysed by dihydroneopterin aldolase / 2-amino-4-hydroxy-6-hydroxymethyldihydropteridine diphosphokinase: folK.
* 6-(Hydroxymethyl)-7,8-dihydropterin <=> Dihydropteroate. 6-(Hydroxymethyl)-7,8-dihydropterin + 4-Aminobenzoate <=> Dihydropteroate + H2O (R03066, EC 2.5.1.15). Catalysed by dihydropteroate synthase: folP (I6G59_08105), folP (I6G59_11060).
* 6-Hydroxymethyl-7,8-dihydropterin diphosphate <=> Dihydropteroate. 6-Hydroxymethyl-7,8-dihydropterin diphosphate + 4-Aminobenzoate <=> Diphosphate + Dihydropteroate (R03067, EC 2.5.1.15). Catalysed by dihydropteroate synthase: folP.
* Dihydropteroate <=> Dihydrofolate. ATP + Dihydropteroate + L-Glutamate <=> ADP + Orthophosphate + Dihydrofolate (R02237, EC 6.3.2.12, 6.3.2.17). Catalysed by dihydrofolate synthase / folylpolyglutamate synthase: I6G59_11605.
* 5'-Methylthioadenosine <=> S-Methyl-5-thio-D-ribose 1-phosphate. 5'-Methylthioadenosine + Orthophosphate <=> Adenine + S-Methyl-5-thio-D-ribose 1-phosphate (R01402, EC 2.4.2.28). Catalysed by purine-nucleoside/S-methyl-5'-thioadenosine phosphorylase / adenosine deaminase: pgeF.
* Uroporphyrinogen III <=> Precorrin 2. 2 S-Adenosyl-L-methionine + Uroporphyrinogen III <=> 2 S-Adenosyl-L-homocysteine + Precorrin 2 (R03194, EC 2.1.1.107). Catalysed by uroporphyrin-III C-methyltransferase: cobA (I6G59_08650).
* Geranylgeranyl diphosphate <=> Prephytoene diphosphate. 2 Geranylgeranyl diphosphate <=> Diphosphate + Prephytoene diphosphate (R02065, EC 2.5.1.32). Catalysed by 15-cis-phytoene synthase: I6G59_06275.
* Prephytoene diphosphate <=> 15-cis-Phytoene. Prephytoene diphosphate <=> Diphosphate + 15-cis-Phytoene (R04218, EC 2.5.1.32). Catalysed by 15-cis-phytoene synthase: I6G59_06275.
* Isopentenyl diphosphate <=> Dimethylallyl diphosphate (R01123, EC 5.3.3.2). Catalysed by isopentenyl-diphosphate Delta-isomerase: idi (I6G59_06305).
* D-Fructose 6-phosphate <=> D-Fructose 1,6-bisphosphate. ATP + D-Fructose 6-phosphate <=> ADP + D-Fructose 1,6-bisphosphate (R00756, EC 2.7.1.11). Catalysed by ATP-dependent phosphofructokinase / diphosphate-dependent phosphofructokinase: I6G59_08805.
* Dolichyl phosphate D-mannose + [Protein]-L-serine <=> (Man)1 (Ser/Thr)1. Dolichyl phosphate D-mannose + [Protein]-L-serine <=> Dolichyl phosphate + G13027 (R07620, EC 2.4.1.109). Catalysed by dolichyl-phosphate-mannose-protein mannosyltransferase: I6G59_00005.
* 5-Aminopentanoate <=> 5-Oxopentanoate. 5-Aminopentanoate + 2-Oxoglutarate <=> 5-Oxopentanoate + L-Glutamate (R02274, EC 2.6.1.48). Catalysed by 4-aminobutyrate aminotransferase / (S)-3-amino-2-methylpropionate transaminase / 5-aminovalerate transaminase: gabT.
* 5-Oxopentanoate <=> Glutarate. 5-Oxopentanoate + NAD+ + H2O <=> Glutarate + NADH + H+ (R02401, EC 1.2.1.20). Catalysed by succinate-semialdehyde dehydrogenase / glutarate-semialdehyde dehydrogenase: I6G59_03655, I6G59_03935.
* Glutaryl-CoA <=> Crotonoyl-CoA. Glutaryl-CoA + Electron-transferring flavoprotein <=> Crotonoyl-CoA + Reduced electron-transferring flavoprotein + CO2 (R02488, EC 1.3.8.6). Catalysed by glutaryl-CoA dehydrogenase: I6G59_15175.
* Chorismate <=> Isochorismate (R01717, EC 5.4.4.2). Catalysed by menaquinone-specific isochorismate synthase: I6G59_08500.
* Isochorismate <=> 2-Succinyl-5-enolpyruvyl-6-hydroxy-3-cyclohexene-1-carboxylate. Isochorismate + 2-Oxoglutarate <=> 2-Succinyl-5-enolpyruvyl-6-hydroxy-3-cyclohexene-1-carboxylate + CO2 (R08165, EC 2.2.1.9). Catalysed by 2-succinyl-5-enolpyruvyl-6-hydroxy-3-cyclohexene-1-carboxylate synthase: menD (I6G59_08485), menD (I6G59_16640).
* 2-Succinylbenzoate <=> 2-Succinylbenzoyl-CoA. ATP + 2-Succinylbenzoate + CoA <=> AMP + Diphosphate + 2-Succinylbenzoyl-CoA (R04030, EC 6.2.1.26). Catalysed by o-succinylbenzoate---CoA ligase: I6G59_08450.
* D-Glycerate <=> 2-Phospho-D-glycerate. D-Glycerate + ATP <=> 2-Phospho-D-glycerate + ADP (R08572, EC 2.7.1.165). Catalysed by glycerate 2-kinase: I6G59_07250.
* Glycolate + Oxygen <=> Glyoxylate + Hydrogen peroxide (R00475, EC 1.1.3.15). Catalysed by glycolate dehydrogenase FAD-linked subunit: I6G59_04005, I6G59_07310.
* Malonyl-[acp] methyl ester <=> 3-Ketoglutaryl-[acp] methyl ester. Malonyl-[acp] methyl ester + Malonyl-[acyl-carrier protein] <=> 3-Ketoglutaryl-[acp] methyl ester + CO2 + Acyl-carrier protein (R10115, EC 2.3.1.179). Catalysed by 3-oxoacyl-[acyl-carrier-protein] synthase II: I6G59_04270, fabF, I6G59_16785.
* 3-Ketoglutaryl-[acp] methyl ester <=> 3-Hydroxyglutaryl-[acp] methyl ester. 3-Ketoglutaryl-[acp] methyl ester + NADPH + H+ <=> 3-Hydroxyglutaryl-[acp] methyl ester + NADP+ (R10116, EC 1.1.1.100). Catalysed by 3-oxoacyl-[acyl-carrier protein] reductase: I6G59_12920, I6G59_14415.
* Glutaryl-[acp] methyl ester <=> 3-Ketopimeloyl-[acp] methyl ester. Glutaryl-[acp] methyl ester + Malonyl-[acyl-carrier protein] <=> 3-Ketopimeloyl-[acp] methyl ester + CO2 + Acyl-carrier protein (R10119, EC 2.3.1.179). Catalysed by 3-oxoacyl-[acyl-carrier-protein] synthase II: I6G59_04270, fabF, I6G59_16785.
* 3-Ketopimeloyl-[acp] methyl ester <=> 3-Hydroxypimeloyl-[acp] methyl ester. 3-Ketopimeloyl-[acp] methyl ester + NADPH + H+ <=> 3-Hydroxypimeloyl-[acp] methyl ester + NADP+ (R10120, EC 1.1.1.100). Catalysed by 3-oxoacyl-[acyl-carrier protein] reductase: I6G59_12920, I6G59_14415.
* Demethylmenaquinol <=> Menaquinol. Demethylmenaquinol + S-Adenosyl-L-methionine <=> Menaquinol + S-Adenosyl-L-homocysteine (R09736, EC 2.1.1.163). Catalysed by demethylmenaquinone methyltransferase / 2-methoxy-6-polyprenyl-1,4-benzoquinol methylase: I6G59_08505.
* 2-Methoxy-6-all-trans-polyprenyl-1,4-benzoquinol <=> 5-Methoxy-2-methyl-3-(all-trans-polyprenyl)benzene-1,4-diol. S-Adenosyl-L-methionine + 2-Methoxy-6-all-trans-polyprenyl-1,4-benzoquinol <=> S-Adenosyl-L-homocysteine + 5-Methoxy-2-methyl-3-(all-trans-polyprenyl)benzene-1,4-diol (R09737, EC 2.1.1.201). Catalysed by demethylmenaquinone methyltransferase / 2-methoxy-6-polyprenyl-1,4-benzoquinol methylase: I6G59_08505.
* O-Succinyl-L-homoserine <=> L-Cystathionine. O-Succinyl-L-homoserine + L-Cysteine <=> L-Cystathionine + Succinate (R03260, EC 2.5.1.48). Catalysed by cystathionine gamma-synthase: I6G59_02165.
* L-Homoserine <=> O-Phospho-L-homoserine. ATP + L-Homoserine <=> ADP + O-Phospho-L-homoserine (R01771, EC 2.7.1.39). Catalysed by homoserine kinase: thrB (I6G59_11325).
* trans-Cinnamate <=> cis-3-(3-Carboxyethenyl)-3,5-cyclohexadiene-1,2-diol. trans-Cinnamate + Oxygen + NADH + H+ <=> cis-3-(3-Carboxyethenyl)-3,5-cyclohexadiene-1,2-diol + NAD+ (R06783, EC 1.14.12.19). Catalysed by 3-phenylpropionate/trans-cinnamate dioxygenase ferredoxin reductase component: I6G59_06000, I6G59_11750.
* p-Tolualdehyde <=> Toluate. p-Tolualdehyde + NADP+ + H2O <=> Toluate + NADPH + H+ (R05289, EC 1.2.1.28). Catalysed by benzaldehyde dehydrogenase (NAD): I6G59_07020.
* 2-Methylbenzaldehyde <=> o-Toluate. 2-Methylbenzaldehyde + NADP+ + H2O <=> o-Toluate + NADPH + H+ (R05663, EC 1.2.1.28). Catalysed by benzaldehyde dehydrogenase (NAD): I6G59_07020.
* 3-Methylbenzaldehyde <=> m-Methylbenzoate. 3-Methylbenzaldehyde + NADP+ + H2O <=> m-Methylbenzoate + NADPH + H+ (R05664, EC 1.2.1.28). Catalysed by benzaldehyde dehydrogenase (NAD): I6G59_07020.
* L-Tryptophan <=> L-Formylkynurenine. L-Tryptophan + Oxygen <=> L-Formylkynurenine (R00678, EC 1.13.11.11). Catalysed by tryptophan 2,3-dioxygenase: I6G59_00715.
* 3-Hydroxy-L-kynurenine <=> 3-Hydroxyanthranilate. 3-Hydroxy-L-kynurenine + H2O <=> 3-Hydroxyanthranilate + L-Alanine (R02668, EC 3.7.1.3). Catalysed by kynureninase: kynU (I6G59_03175).
* Glycine <=> Iminoglycine. Glycine + Oxygen <=> Iminoglycine + Hydrogen peroxide (R07463, EC 1.4.3.19). Catalysed by glycine oxidase: thiO (I6G59_10645).
* 4-Methyl-2-oxopentanoate + Thiamin diphosphate <=> 3-Methyl-1-hydroxybutyl-ThPP + CO2 (R07601, EC 1.2.4.4). Catalysed by 2-oxoisovalerate dehydrogenase E1 component subunit alpha: pdhA (I6G59_02965), pdhA (I6G59_04295); 2-oxoisovalerate dehydrogenase E1 component subunit beta: I6G59_02960.
* 3-Methyl-1-hydroxybutyl-ThPP + Enzyme N6-(lipoyl)lysine <=> [Dihydrolipoyllysine-residue (2-methylpropanoyl)transferase] S-(3-methylbutanoyl)dihydrolipoyllysine + Thiamin diphosphate (R07602, EC 1.2.4.4). Catalysed by 2-oxoisovalerate dehydrogenase E1 component subunit alpha: pdhA; 2-oxoisovalerate dehydrogenase E1 component subunit beta: I6G59_02960.
* [Dihydrolipoyllysine-residue (2-methylpropanoyl)transferase] S-(3-methylbutanoyl)dihydrolipoyllysine <=> 3-Methylbutanoyl-CoA + Enzyme N6-(dihydrolipoyl)lysine. 3-Methylbutanoyl-CoA + Enzyme N6-(dihydrolipoyl)lysine <=> CoA + [Dihydrolipoyllysine-residue (2-methylpropanoyl)transferase] S-(3-methylbutanoyl)dihydrolipoyllysine (R04097, EC 2.3.1.168). Catalysed by 2-oxoisovalerate dehydrogenase E2 component (dihydrolipoyl transacylase): I6G59_02955, I6G59_04285.
* 3-Methylcrotonyl-CoA <=> 3-Methylglutaconyl-CoA. ATP + 3-Methylcrotonyl-CoA + HCO3- <=> ADP + Orthophosphate + 3-Methylglutaconyl-CoA (R04138, EC 6.4.1.4). Catalysed by 3-methylcrotonyl-CoA carboxylase alpha subunit: I6G59_07940.
* D-Fructose 6-phosphate <=> D-Mannose 6-phosphate. D-Mannose 6-phosphate <=> D-Fructose 6-phosphate (R00772, EC 5.3.1.8). Catalysed by mannose-6-phosphate isomerase: manA (I6G59_10090).
* 2-C-Methyl-D-erythritol 2,4-cyclodiphosphate <=> 1-Hydroxy-2-methyl-2-butenyl 4-diphosphate. 2-C-Methyl-D-erythritol 2,4-cyclodiphosphate + 2 Reduced ferredoxin <=> 1-Hydroxy-2-methyl-2-butenyl 4-diphosphate + H2O + 2 Oxidized ferredoxin (R08689, EC 1.17.7.1). Catalysed by (E)-4-hydroxy-3-methylbut-2-enyl-diphosphate synthase: ispG (I6G59_15155).
* 2-C-Methyl-D-erythritol 2,4-cyclodiphosphate <=> 1-Hydroxy-2-methyl-2-butenyl 4-diphosphate. 1-Hydroxy-2-methyl-2-butenyl 4-diphosphate + H2O + Oxidized flavodoxin <=> 2-C-Methyl-D-erythritol 2,4-cyclodiphosphate + Reduced flavodoxin (R10859, EC 1.17.7.3). Catalysed by (E)-4-hydroxy-3-methylbut-2-enyl-diphosphate synthase: ispG.
* Glycine <=> 5-Aminolevulinate. Succinyl-CoA + Glycine <=> 5-Aminolevulinate + CoA + CO2 (R00830, EC 2.3.1.37). Catalysed by 5-aminolevulinate synthase: hemA (I6G59_16700).
* Indoleglycerol phosphate <=> Indole. Indoleglycerol phosphate <=> Indole + D-Glyceraldehyde 3-phosphate (R02340, EC 4.2.1.20). Catalysed by tryptophan synthase alpha chain: I6G59_13300; tryptophan synthase beta chain: trpB.
* 3-Methyl-2-oxobutanoic acid <=> 2-Dehydropantoate. 5,10-Methylenetetrahydrofolate + 3-Methyl-2-oxobutanoic acid + H2O <=> Tetrahydrofolate + 2-Dehydropantoate (R01226, EC 2.1.2.11). Catalysed by 3-methyl-2-oxobutanoate hydroxymethyltransferase: panB (I6G59_17900).
* 3-Dehydroquinate <=> 3-Dehydroshikimate. 3-Dehydroquinate <=> 3-Dehydroshikimate + H2O (R03084, EC 4.2.1.10). Catalysed by 3-dehydroquinate dehydratase I: aroD (I6G59_02735).
* Shikimate 3-phosphate <=> 5-O-(1-Carboxyvinyl)-3-phosphoshikimate. Phosphoenolpyruvate + Shikimate 3-phosphate <=> Orthophosphate + 5-O-(1-Carboxyvinyl)-3-phosphoshikimate (R03460, EC 2.5.1.19). Catalysed by 3-phosphoshikimate 1-carboxyvinyltransferase: aroA (I6G59_11235).
* 5-O-(1-Carboxyvinyl)-3-phosphoshikimate <=> Chorismate. 5-O-(1-Carboxyvinyl)-3-phosphoshikimate <=> Chorismate + Orthophosphate (R01714, EC 4.2.3.5). Catalysed by chorismate synthase: aroC (I6G59_13470).
* Acetate <=> Acetyl-CoA. ATP + Acetate + CoA <=> AMP + Diphosphate + Acetyl-CoA (R00235, EC 6.2.1.1). Catalysed by acetyl-CoA synthetase: I6G59_03765, acs (I6G59_07715).
* D-Glucose 1-phosphate <=> UDP-glucose. UTP + D-Glucose 1-phosphate <=> Diphosphate + UDP-glucose (R00289, EC 2.7.7.9). Catalysed by UTP--glucose-1-phosphate uridylyltransferase: galU (I6G59_00470).
* Formate + Tetrahydrofolate <=> 10-Formyltetrahydrofolate. Tetrahydrofolate + Formate + ATP <=> ADP + Orthophosphate + 10-Formyltetrahydrofolate (R00943, EC 6.3.4.3). Catalysed by formate--tetrahydrofolate ligase: I6G59_00095.
* Pyridoxine phosphate <=> Pyridoxal phosphate. Pyridoxine phosphate + Oxygen <=> Hydrogen peroxide + Pyridoxal phosphate (R00278, EC 1.4.3.5). Catalysed by pyridoxamine 5'-phosphate oxidase: pdxH (I6G59_00540).
* D-Galactonate <=> 2-Dehydro-3-deoxy-D-galactonate. D-Galactonate <=> 2-Dehydro-3-deoxy-D-galactonate + H2O (R03033, EC 4.2.1.6). Catalysed by galactonate dehydratase: dgoD (I6G59_09830).
* 2-Dehydro-3-deoxy-D-galactonate <=> 2-Dehydro-3-deoxy-6-phospho-D-galactonate. ATP + 2-Dehydro-3-deoxy-D-galactonate <=> ADP + 2-Dehydro-3-deoxy-6-phospho-D-galactonate (R03387, EC 2.7.1.58). Catalysed by 2-dehydro-3-deoxygalactonokinase: I6G59_09820.
* Thiamin monophosphate <=> Thiamine. Thiamin monophosphate + H2O <=> Thiamine + Orthophosphate (R02135, EC 3.1.3.100). Catalysed by ribosome biogenesis GTPase / thiamine phosphate phosphatase: rsgA (I6G59_11230).
* 2-trans,6-trans-Farnesal <=> Farnesoic acid. 2-trans,6-trans-Farnesal + NAD+ + H2O <=> Farnesoic acid + NADH + H+ (R08146, EC 1.2.1.3). Catalysed by aldehyde dehydrogenase (NAD+): I6G59_06650.
* Orotidine 5'-phosphate <=> UMP. Orotidine 5'-phosphate <=> UMP + CO2 (R00965, EC 4.1.1.23). Catalysed by orotidine-5'-phosphate decarboxylase: pyrF (I6G59_13415).
* L-Histidine <=> Urocanate. L-Histidine <=> Urocanate + Ammonia (R01168, EC 4.3.1.3). Catalysed by histidine ammonia-lyase: hutH (I6G59_05255).
* N-Acetyl-D-mannosamine 6-phosphate <=> N-Acetylneuraminate 9-phosphate. N-Acetylneuraminate 9-phosphate + Orthophosphate <=> N-Acetyl-D-mannosamine 6-phosphate + Phosphoenolpyruvate + H2O (R04435, EC 2.5.1.56). Catalysed by N-acetylneuraminate synthase: I6G59_00015.
* Very-long-chain acyl-CoA <=> Very-long-chain alpha-carboxyacyl-CoA. ATP + Very-long-chain acyl-CoA + HCO3- <=> ADP + Orthophosphate + Very-long-chain alpha-carboxyacyl-CoA (R13256, EC 6.4.1.-). Catalysed by acetyl-CoA/propionyl-CoA/long-chain acyl-CoA carboxylase, biotin carboxylase, biotin carboxyl carrier protein: I6G59_10315, I6G59_16330; propionyl-CoA/long-chain acyl-CoA carboxylase carboxyl transferase subunit: I6G59_10020.
* 2-Hydroxy-5-carboxymethylmuconate semialdehyde <=> 5-Carboxymethyl-2-hydroxymuconate. 2-Hydroxy-5-carboxymethylmuconate semialdehyde + NAD+ + H2O <=> 5-Carboxymethyl-2-hydroxymuconate + NADH + H+ (R04418, EC 1.2.1.60). Catalysed by 5-carboxymethyl-2-hydroxymuconic-semialdehyde dehydrogenase: hpaE (I6G59_07125).
* 3-Aminopropanal <=> beta-Alanine. 3-Aminopropanal + NAD+ + H2O <=> beta-Alanine + NADH + H+ (R00904, EC 1.2.1.3). Catalysed by aldehyde dehydrogenase (NAD+): I6G59_06650.
* L-Glutamate + L-Cysteine <=> gamma-L-Glutamyl-L-cysteine. ATP + L-Glutamate + L-Cysteine <=> ADP + Orthophosphate + gamma-L-Glutamyl-L-cysteine (R00894, EC 6.3.2.2). Catalysed by glutamate---cysteine ligase / carboxylate-amine ligase: I6G59_17680.
* S-Adenosyl-L-methionine <=> S-Adenosyl-L-homocysteine. S-Adenosyl-L-methionine + DNA cytosine <=> S-Adenosyl-L-homocysteine + 5-Methylcytosine in DNA (R04858, EC 2.1.1.37). Catalysed by DNA (cytosine-5)-methyltransferase 1: dcm (I6G59_17360).
* UDP <=> UTP. ATP + UDP <=> ADP + UTP (R00156, EC 2.7.4.6). Catalysed by nucleoside-diphosphate kinase: ndk.
* CTP <=> CDP. ATP + CDP <=> ADP + CTP (R00570, EC 2.7.4.6). Catalysed by nucleoside-diphosphate kinase: ndk.
* N4-Acetylaminobutanal <=> 4-Acetamidobutanoate. N4-Acetylaminobutanal + NAD+ + H2O <=> 4-Acetamidobutanoate + NADH + H+ (R05050, EC 1.2.1.3). Catalysed by aldehyde dehydrogenase (NAD+): I6G59_06650.
* L-Glutamate <=> L-Glutamyl 5-phosphate. ATP + L-Glutamate <=> ADP + L-Glutamyl 5-phosphate (R00239, EC 2.7.2.11). Catalysed by glutamate 5-kinase: I6G59_11660.
* Sulfate <=> Adenylyl sulfate. ATP + Sulfate <=> Diphosphate + Adenylyl sulfate (R00529, EC 2.7.7.4). Catalysed by sulfate adenylyltransferase subunit 1: I6G59_08645; sulfate adenylyltransferase subunit 2: cysD (I6G59_08640).
* (R)-2-Methylmalate <=> 2-Methylmaleate. (R)-2-Methylmalate <=> 2-Methylmaleate + H2O (R03896, EC 4.2.1.35). Catalysed by 3-isopropylmalate/(R)-2-methylmalate dehydratase large subunit: leuC; 3-isopropylmalate/(R)-2-methylmalate dehydratase small subunit: leuD.
* 2-Methylmaleate <=> D-erythro-3-Methylmalate. 2-Methylmaleate + H2O <=> D-erythro-3-Methylmalate (R03898, EC 4.2.1.35). Catalysed by 3-isopropylmalate/(R)-2-methylmalate dehydratase large subunit: leuC; 3-isopropylmalate/(R)-2-methylmalate dehydratase small subunit: leuD.
* cis-4-Hydroxy-D-proline <=> 1-Pyrroline-4-hydroxy-2-carboxylate. cis-4-Hydroxy-D-proline + Acceptor <=> 1-Pyrroline-4-hydroxy-2-carboxylate + Reduced acceptor (R11428, EC 1.5.99.-). Catalysed by D-hydroxyproline dehydrogenase subunit alpha: I6G59_05950.
* 1-Pyrroline-4-hydroxy-2-carboxylate <=> 2,5-Dioxopentanoate. 1-Pyrroline-4-hydroxy-2-carboxylate + H2O <=> 2,5-Dioxopentanoate + Ammonia (R02280, EC 3.5.4.22). Catalysed by 1-pyrroline-4-hydroxy-2-carboxylate deaminase: I6G59_05975.
* 2,5-Dioxopentanoate <=> 2-Oxoglutarate. 2,5-Dioxopentanoate + NADP+ + H2O <=> 2-Oxoglutarate + NADPH + H+ (R00264, EC 1.2.1.3). Catalysed by aldehyde dehydrogenase (NAD+): I6G59_06650.
* 1,6-Anhydro-N-acetyl-beta-muramate <=> N-Acetylmuramic acid 6-phosphate. ATP + 1,6-Anhydro-N-acetyl-beta-muramate + H2O <=> ADP + N-Acetylmuramic acid 6-phosphate (R12755, EC 2.7.1.170). Catalysed by anhydro-N-acetylmuramic acid kinase: I6G59_01400.
* O-Phospho-L-serine <=> L-Serine. O-Phospho-L-serine + H2O <=> L-Serine + Orthophosphate (R00582, EC 3.1.3.3). Catalysed by phosphoserine phosphatase: serB (I6G59_13040).
* Prephenate <=> Phenylpyruvate. Prephenate <=> Phenylpyruvate + H2O + CO2 (R01373, EC 4.2.1.51). Catalysed by prephenate dehydratase: pheA (I6G59_02470).
* Benzaldehyde <=> Benzoate. Benzaldehyde + NAD+ + H2O <=> Benzoate + NADH + H+ (R01419, EC 1.2.1.28). Catalysed by benzaldehyde dehydrogenase (NAD): I6G59_07020.
* Phosphatidate <=> CDP-diacylglycerol. CTP + Phosphatidate <=> Diphosphate + CDP-diacylglycerol (R01799, EC 2.7.7.41). Catalysed by phosphatidate cytidylyltransferase: I6G59_15195.
* Dihydrolipoylprotein <=> Enzyme N6-(dihydrolipoyl)lysine. Dihydrolipoylprotein + Lipoyl-carrier protein E2 <=> Glycine cleavage system H + Enzyme N6-(dihydrolipoyl)lysine (R12432, EC 2.3.1.204). Catalysed by lipoyl-[GcvH]:protein N-lipoyltransferase: I6G59_07800.
* L-Arogenate <=> L-Phenylalanine. L-Arogenate <=> L-Phenylalanine + H2O + CO2 (R00691, EC 4.2.1.51). Catalysed by prephenate dehydratase: pheA.
* N-Acetyl-D-mannosamine <=> N-Acetylneuraminate. N-Acetylneuraminate + Orthophosphate <=> N-Acetyl-D-mannosamine + Phosphoenolpyruvate + H2O (R01804, EC 2.5.1.56). Catalysed by N-acetylneuraminate synthase: I6G59_00015.
* Hexadecanoic acid <=> Palmitoyl-CoA. ATP + Hexadecanoic acid + CoA <=> AMP + Palmitoyl-CoA + Diphosphate (R01280, EC 6.2.1.3). Catalysed by long-chain-fatty-acid---CoA ligase: I6G59_09615.
* D-Ribose 5-phosphate + D-Glyceraldehyde 3-phosphate + L-Glutamine <=> Pyridoxal phosphate. D-Ribose 5-phosphate + D-Glyceraldehyde 3-phosphate + L-Glutamine <=> Pyridoxal phosphate + L-Glutamate + 3 H2O + Orthophosphate (R10089, EC 4.3.3.6). Catalysed by pyridoxal 5'-phosphate synthase pdxS subunit: pdxS (I6G59_10910); pyridoxal 5'-phosphate synthase pdxT subunit: pdxT (I6G59_10905).
* 2-Oxoadipate <=> Glutaryl-CoA. 2-Oxoadipate + CoA + NAD+ <=> Glutaryl-CoA + CO2 + NADH + H+ (R01933, EC 1.2.1.-). Catalysed by dihydrolipoyl dehydrogenase: lpdA.
* Malonyl-[acyl-carrier protein] + Hexadecanoyl-[acp] <=> 3-Oxostearoyl-[acp]. Hexadecanoyl-[acp] + Malonyl-[acyl-carrier protein] <=> 3-Oxostearoyl-[acp] + Acyl-carrier protein + CO2 (R07762, EC 2.3.1.179). Catalysed by 3-oxoacyl-[acyl-carrier-protein] synthase II: I6G59_04270, fabF, I6G59_16785.
* 3-Oxostearoyl-[acp] <=> (3R)-3-Hydroxyoctadecanoyl-[acyl-carrier protein]. 3-Oxostearoyl-[acp] + NADPH + H+ <=> (3R)-3-Hydroxyoctadecanoyl-[acyl-carrier protein] + NADP+ (R07763, EC 1.1.1.100). Catalysed by 3-oxoacyl-[acyl-carrier protein] reductase: I6G59_12920, I6G59_14415.
* Octanoic acid <=> [Lipoyl-carrier protein E2]-N6-octanoyl-L-lysine. ATP + Octanoic acid + Lipoyl-carrier protein E2 <=> [Lipoyl-carrier protein E2]-N6-octanoyl-L-lysine + AMP + Diphosphate (R12429, EC 6.3.1.20). Catalysed by lipoate---protein ligase: I6G59_15675.
* Retinol <=> Retinal. Retinol + NAD+ <=> Retinal + NADH + H+ (R02124, EC 1.1.1.1). Catalysed by alcohol dehydrogenase: I6G59_15650; S-(hydroxymethyl)glutathione dehydrogenase / alcohol dehydrogenase: I6G59_05235; alcohol dehydrogenase, propanol-preferring: adhP (I6G59_08745).
* CoA <=> Acyl-carrier protein. CoA + Apo-[acyl-carrier protein] <=> Adenosine 3',5'-bisphosphate + Acyl-carrier protein (R01625, EC 2.7.8.-). Catalysed by 4'-phosphopantetheinyl transferase: I6G59_16765.
* Acetoacetyl-CoA <=> Acetoacetate. Succinyl-CoA + Acetoacetate <=> Succinate + Acetoacetyl-CoA (R00410, EC 2.8.3.5). Catalysed by 3-oxoacid CoA-transferase subunit B: I6G59_10095.
* Acetoacetyl-CoA <=> Acetoacetate. ATP + Acetoacetate + CoA <=> AMP + Diphosphate + Acetoacetyl-CoA (R01357, EC 6.2.1.16). Catalysed by acetoacetyl-CoA synthetase: I6G59_01300, I6G59_01305.
* Acetoacetyl-CoA <=> (S)-3-Hydroxybutanoyl-CoA. (S)-3-Hydroxybutanoyl-CoA + NADP+ <=> Acetoacetyl-CoA + NADPH + H+ (R01976, EC 1.1.1.157). Catalysed by 3-hydroxybutyryl-CoA dehydrogenase: I6G59_04665, I6G59_12615, I6G59_16775.
* (S)-3-Hydroxybutanoyl-CoA <=> (R)-3-Hydroxybutanoyl-CoA (R03276, EC 5.1.2.3). Catalysed by 3-hydroxyacyl-CoA dehydrogenase / enoyl-CoA hydratase / 3-hydroxybutyryl-CoA epimerase: I6G59_07910.
* 3-Oxopropanoate <=> beta-Alanine. beta-Alanine + 2-Oxoglutarate <=> 3-Oxopropanoate + L-Glutamate (R00908, EC 2.6.1.19, 2.6.1.55). Catalysed by 4-aminobutyrate aminotransferase / (S)-3-amino-2-methylpropionate transaminase / 5-aminovalerate transaminase: gabT; taurine---2-oxoglutarate transaminase: I6G59_01655.
* Propanoyl-CoA <=> Enzyme N6-(S-propyldihydrolipoyl)lysine. Propanoyl-CoA + Enzyme N6-(dihydrolipoyl)lysine <=> CoA + Enzyme N6-(S-propyldihydrolipoyl)lysine (R10998, EC 2.3.1.168). Catalysed by 2-oxoisovalerate dehydrogenase E2 component (dihydrolipoyl transacylase): I6G59_02955, I6G59_04285.
* 2-Chloro-3-oxoadipate <=> 2,5-Dichloro-4-oxohex-2-enedioate. 2,5-Dichloro-4-oxohex-2-enedioate + 2 NADH + 2 H+ <=> 2-Chloro-3-oxoadipate + Hydrochloric acid + 2 NAD+ (R06848, EC 1.3.1.32). Catalysed by maleylacetate reductase: I6G59_09645.
* Fumarate <=> L-Aspartate. L-Aspartate <=> Fumarate + Ammonia (R00490, EC 4.3.1.1). Catalysed by aspartate ammonia-lyase: I6G59_05135.
* L-Glutamate <=> L-Glutamine. L-Glutamine + H2O <=> L-Glutamate + Ammonia (R00256, EC 3.5.1.2, 6.3.5.5). Catalysed by glutaminase: I6G59_05030, I6G59_15990; carbamoyl-phosphate synthase large subunit: carB; carbamoyl-phosphate synthase small subunit: carA; phosphoribosylformylglycinamidine synthase subunit PurQ / glutaminase: purQ.
* L-Glutamate <=> D-Glutamate (R00260, EC 5.1.1.3). Catalysed by glutamate racemase: I6G59_05405.
* 2-Oxoglutarate <=> L-Glutamate. 2 L-Glutamate + NADP+ <=> L-Glutamine + 2-Oxoglutarate + NADPH + H+ (R00114, EC 1.4.1.13). Catalysed by glutamate synthase (NADPH) large chain: gltB.
* Glyoxylate <=> 2-Hydroxy-3-oxopropanoate. 2 Glyoxylate <=> 2-Hydroxy-3-oxopropanoate + CO2 (R00013, EC 4.1.1.47). Catalysed by tartronate-semialdehyde synthase: gcl (I6G59_07235).
* Glyoxylate <=> Glycolate. Glycolate + Acceptor <=> Glyoxylate + Reduced acceptor (R00476, EC 1.1.99.14). Catalysed by glycolate dehydrogenase FAD-linked subunit: I6G59_04005, I6G59_07310.
* Pyridoxine <=> Pyridoxine phosphate. ATP + Pyridoxine <=> ADP + Pyridoxine phosphate (R01909, EC 2.7.1.35). Catalysed by pyridoxine kinase: I6G59_12995.
* Hydroxypyruvate <=> 2-Hydroxy-3-oxopropanoate (R01394, EC 5.3.1.22). Catalysed by hydroxypyruvate isomerase: I6G59_07225.
* L-Aspartate <=> D-Aspartate (R00491, EC 5.1.1.13). Catalysed by aspartate racemase: I6G59_14760.
* Acetate <=> Acetyl adenylate. ATP + Acetate <=> Diphosphate + Acetyl adenylate (R00316, EC 6.2.1.1). Catalysed by acetyl-CoA synthetase: I6G59_03765, acs.
* Acetyl adenylate <=> Acetyl-CoA. Acetyl adenylate + CoA <=> AMP + Acetyl-CoA (R00236, EC 6.2.1.1). Catalysed by acetyl-CoA synthetase: I6G59_03765, acs.
* Acetaldehyde <=> Acetate. Acetaldehyde + NAD+ + H2O <=> Acetate + NADH + H+ (R00710, EC 1.2.1.3). Catalysed by aldehyde dehydrogenase (NAD+): I6G59_06650.
* (R)-Lactate <=> Methylglyoxal. (R)-Lactate <=> Methylglyoxal + H2O (R09796, EC 4.2.1.130). Catalysed by D-lactate dehydratase / protein deglycase: hchA (I6G59_10525).
* Pyruvate <=> Acetyl-CoA. Pyruvate + CoA + NAD+ <=> Acetyl-CoA + CO2 + NADH + H+ (R00209, EC 1.2.1.104). Catalysed by dihydrolipoyl dehydrogenase: lpdA; pyruvate dehydrogenase E2 component (dihydrolipoyllysine-residue acetyltransferase): sucB (I6G59_12490).
* D-Alanine <=> D-Alanyl-D-alanine. ATP + 2 D-Alanine <=> ADP + Orthophosphate + D-Alanyl-D-alanine (R01150, EC 6.3.2.4). Catalysed by D-alanine-D-alanine ligase: I6G59_15535.
* Pyruvate <=> Acetate. Pyruvate + Ubiquinone + H2O <=> Acetate + Ubiquinol + CO2 (R03145, EC 1.2.5.1). Catalysed by pyruvate dehydrogenase (quinone): poxB (I6G59_02040).
* Taurine <=> Sulfoacetaldehyde. Taurine + 2-Oxoglutarate <=> Sulfoacetaldehyde + L-Glutamate (R01684, EC 2.6.1.55). Catalysed by taurine---2-oxoglutarate transaminase: I6G59_01655.
* Phosphoenolpyruvate <=> Pyruvate. Nucleoside triphosphate + Pyruvate <=> NDP + Phosphoenolpyruvate (R02320, EC 2.7.1.40). Catalysed by pyruvate kinase: pyk.
* Oxaloacetate <=> L-Aspartate. L-Aspartate + H2O + Oxygen <=> Oxaloacetate + Ammonia + Hydrogen peroxide (R00357, EC 1.4.3.16). Catalysed by L-aspartate oxidase: nadB.
* 2-Oxoglutarate <=> Succinyl-CoA. 2-Oxoglutarate + CoA + NAD+ <=> Succinyl-CoA + CO2 + NADH + H+ (R08549, EC 1.2.1.105). Catalysed by dihydrolipoyl dehydrogenase: lpdA; multifunctional 2-oxoglutarate metabolism enzyme: I6G59_11260.
* D-Glutamate <=> D-Glutamine. D-Glutamine + H2O <=> D-Glutamate + Ammonia (R01579, EC 3.5.1.2). Catalysed by glutaminase: I6G59_05030, I6G59_15990; phosphoribosylformylglycinamidine synthase subunit PurQ / glutaminase: purQ.
* Succinate semialdehyde <=> 2,4-Dihydroxyhept-2-enedioate. Succinate semialdehyde + Pyruvate <=> 2,4-Dihydroxyhept-2-enedioate (R01647, EC 4.1.2.52). Catalysed by 4-hydroxy-2-oxoheptanedioate aldolase: I6G59_07140.
* 2-Hydroxy-6-oxoocta-2,4,7-trienoate <=> 3-Vinylcatechol. 3-Vinylcatechol + Oxygen <=> 2-Hydroxy-6-oxoocta-2,4,7-trienoate (R05404, EC 1.13.11.2). Catalysed by catechol 2,3-dioxygenase: I6G59_09685.
* 2-Methylprop-2-enoyl-CoA <=> (S)-3-Hydroxyisobutyryl-CoA. 2-Methylprop-2-enoyl-CoA + H2O <=> (S)-3-Hydroxyisobutyryl-CoA (R04224, EC 4.2.1.17). Catalysed by enoyl-CoA hydratase: I6G59_09165; 3-hydroxyacyl-CoA dehydrogenase / enoyl-CoA hydratase / 3-hydroxybutyryl-CoA epimerase: I6G59_07910.
* (S)-Methylmalonate semialdehyde <=> Methylmalonate. (S)-Methylmalonate semialdehyde + NAD+ + H2O <=> Methylmalonate + NADH + H+ (R03869, EC 1.2.1.3). Catalysed by aldehyde dehydrogenase (NAD+): I6G59_06650.
* (S)-Methylmalonate semialdehyde <=> L-3-Aminoisobutanoate. L-3-Aminoisobutanoate + 2-Oxoglutarate <=> (S)-Methylmalonate semialdehyde + L-Glutamate (R04188, EC 2.6.1.22). Catalysed by 4-aminobutyrate aminotransferase / (S)-3-amino-2-methylpropionate transaminase / 5-aminovalerate transaminase: gabT.
* 2-Methylpropanoyl-CoA <=> [Dihydrolipoyllysine-residue (2-methylpropanoyl)transferase] S-(2-methylpropanoyl)dihydrolipoyllysine. 2-Methylpropanoyl-CoA + Enzyme N6-(dihydrolipoyl)lysine <=> CoA + [Dihydrolipoyllysine-residue (2-methylpropanoyl)transferase] S-(2-methylpropanoyl)dihydrolipoyllysine (R02662, EC 2.3.1.168). Catalysed by 2-oxoisovalerate dehydrogenase E2 component (dihydrolipoyl transacylase): I6G59_02955, I6G59_04285.
* Benzene-1,2,4-triol <=> 2-Maleylacetate. Benzene-1,2,4-triol + Oxygen <=> 2-Maleylacetate (R03891, EC 1.13.11.37). Catalysed by hydroxyquinol 1,2-dioxygenase: I6G59_09650.
* Benzene-1,2,4-triol <=> 3-Hydroxy-cis,cis-muconate. Benzene-1,2,4-triol + Oxygen <=> 3-Hydroxy-cis,cis-muconate (R04061, EC 1.13.11.37). Catalysed by hydroxyquinol 1,2-dioxygenase: I6G59_09650.
* L-Phenylalanine <=> 2-Phenylacetamide. L-Phenylalanine + Oxygen <=> 2-Phenylacetamide + CO2 (R00698, EC 1.11.1.21). Catalysed by catalase-peroxidase: katG (I6G59_08815).
* 4-Coumaryl alcohol <=> p-Hydroxyphenyl lignin (R04007, EC 1.11.1.21). Catalysed by catalase-peroxidase: katG.
* Coniferyl alcohol <=> Guaiacyl lignin (R02596, EC 1.11.1.21). Catalysed by catalase-peroxidase: katG.
* Sinapyl alcohol <=> Syringyl lignin (R03919, EC 1.11.1.21). Catalysed by catalase-peroxidase: katG.
* Itaconate <=> Itaconyl-CoA. ATP + Itaconate + CoA <=> ADP + Orthophosphate + Itaconyl-CoA (R02404, EC 6.2.1.5). Catalysed by succinyl-CoA synthetase alpha subunit: sucD; succinyl-CoA synthetase beta subunit: sucC.
* 2-Deoxy-5-keto-D-gluconic acid 6-phosphate <=> 2-Deoxy-5-keto-D-gluconic acid. 2-Deoxy-5-keto-D-gluconic acid + ATP <=> 2-Deoxy-5-keto-D-gluconic acid 6-phosphate + ADP (R05661, EC 2.7.1.92). Catalysed by 5-dehydro-2-deoxygluconokinase: iolC (I6G59_01590).
* D-Fructose 6-phosphate <=> D-Fructose 1,6-bisphosphate. Diphosphate + D-Fructose 6-phosphate <=> Orthophosphate + D-Fructose 1,6-bisphosphate (R00764, EC 2.7.1.90). Catalysed by ATP-dependent phosphofructokinase / diphosphate-dependent phosphofructokinase: I6G59_08805.
* GDP <=> GTP. GTP + Pyruvate <=> GDP + Phosphoenolpyruvate (R00430, EC 2.7.1.40). Catalysed by pyruvate kinase: pyk.
* Guanosine <=> Guanine. Guanosine + H2O <=> Guanine + D-Ribose (R01677, EC 3.2.2.1). Catalysed by purine nucleosidase: I6G59_10575.
* Guanine <=> GMP. GMP + Diphosphate <=> Guanine + 5-Phospho-alpha-D-ribose 1-diphosphate (R01229, EC 2.4.2.8). Catalysed by hypoxanthine phosphoribosyltransferase: hpt (I6G59_08090).
* Xanthosine <=> Xanthine. Xanthosine + H2O <=> Xanthine + D-Ribose (R02143, EC 3.2.2.1). Catalysed by purine nucleosidase: I6G59_10575.
* Xanthine <=> Xanthosine 5'-phosphate. Xanthosine 5'-phosphate + Diphosphate <=> Xanthine + 5-Phospho-alpha-D-ribose 1-diphosphate (R02142, EC 2.4.2.8). Catalysed by hypoxanthine phosphoribosyltransferase: hpt.
* Xanthosine 5'-phosphate <=> Xanthosine. Xanthosine 5'-phosphate + H2O <=> Xanthosine + Orthophosphate (R02719, EC 3.1.3.5). Catalysed by 5'-nucleotidase: I6G59_07960.
* dGTP <=> dGMP. dGTP + H2O <=> dGMP + Diphosphate (R01855, EC 3.6.1.-). Catalysed by XTP/dITP diphosphohydrolase: rdgB (I6G59_09250).
* Deoxyguanosine <=> dGMP. dGMP + H2O <=> Deoxyguanosine + Orthophosphate (R01968, EC 3.1.3.5). Catalysed by 5'-nucleotidase: I6G59_07960.
* Tetrahydrofolate <=> 10-Formyltetrahydrofolate. 10-Formyltetrahydrofolate + H2O <=> Formate + Tetrahydrofolate (R00944, EC 3.5.1.10). Catalysed by formyltetrahydrofolate deformylase: purU (I6G59_01330), purU (I6G59_04375), purU (I6G59_09085).
* Adenosine <=> Adenine. Adenosine + H2O <=> Adenine + D-Ribose (R01245, EC 3.2.2.1). Catalysed by purine nucleosidase: I6G59_10575.
* Adenosine <=> Adenine. Adenosine + Orthophosphate <=> Adenine + alpha-D-Ribose 1-phosphate (R01561, EC 2.4.2.1). Catalysed by purine-nucleoside/S-methyl-5'-thioadenosine phosphorylase / adenosine deaminase: pgeF.
* dATP <=> dADP. dATP + Pyruvate <=> dADP + Phosphoenolpyruvate (R01138, EC 2.7.1.40). Catalysed by pyruvate kinase: pyk.
* dADP <=> dAMP. ATP + dAMP <=> ADP + dADP (R01547, EC 2.7.4.3). Catalysed by adenylate kinase: I6G59_08975.
* dAMP <=> Deoxyadenosine. dAMP + H2O <=> Deoxyadenosine + Orthophosphate (R02088, EC 3.1.3.5). Catalysed by 5'-nucleotidase: I6G59_07960.
* Deoxyadenosine <=> Deoxyinosine. Deoxyadenosine + H2O <=> Deoxyinosine + Ammonia (R02556, EC 3.5.4.4). Catalysed by adenosine deaminase: I6G59_16485.
